Brevundimonas-naejangsanensis (paromita98/RECONSTRUCTION-OF-GENOME-SCALE-METABOLIC-MODEL): PWY-8328
Organism: Brevundimonas naejangsanensis
3 reactions and 1 gene.

1. Acetate:CoA ligase (AMP-forming) (rxn00175_c0), EC 6.2.1.1
   ATP + CoA + Acetate -> PPi + H+ + AMP + Acetyl-CoA  (cytosol)
   Genes: NZ_CP032707_1_1625124_1623208
   KEGG R00235; MetaNetX MNXR95413

2. ATP:acetate adenylyltransferase (rxn00226_c0), EC 6.2.1.1
   ATP + Acetate -> PPi + Acetyl adenylate  (cytosol)
   Genes: NZ_CP032707_1_1625124_1623208
   KEGG R00316; MetaNetX MNXR105307

3. acetyl adenylate:CoA acetyltransferase (rxn00176_c0), EC 6.2.1.1
   CoA + Acetyl adenylate -> H+ + AMP + Acetyl-CoA  (cytosol)
   Genes: NZ_CP032707_1_1625124_1623208
   KEGG R00236; MetaNetX MNXR105304